AGORA2 Lysinibacillus sphaericus OT4b 31: Heme synthesis
Organism: Lysinibacillus sphaericus OT4b 31
10 reactions and 15 genes.
Reactions are grouped by the subsystem they have in other AGORA2 strains.

reaction | equation | compartment | EC | gene rule | PMID
glutamate-1-semialdehyde aminotransferase | L-Glutamate 1-semialdehyde <-> 5-Amino-4-oxopentanoate | cytoplasm | 5.4.3.8 | H131_RS01440 or H131_RS15240 or H131_RS12675 | -
Porphobilinogen Synthase | 2 5-Amino-4-oxopentanoate -> 2 H2O + H+ + Porphobilinogen | cytoplasm | 4.2.1.24 | H131_RS15245 | -
Hydroxymethylbilane Synthase | H2O + 4 Porphobilinogen -> Hydroxymethylbilane + 4 Ammonium | cytoplasm | 2.5.1.61, 4.3.1.8 | H131_RS15255 | -
Uroporphyrinogen-Iii Synthase | Hydroxymethylbilane -> H2O + Uroporphyrinogen III | cytoplasm | 4.2.1.75 | H131_RS15250 or WP_010859691.1 or H131_RS13340 | -
Uroporphyrinogen Decarboxylase (Uroporphyrinogen Iii) | 4 H+ + Uroporphyrinogen III -> 4 CO2 + Coproporphyrinogen III | cytoplasm | 4.1.1.37 | H131_RS01875 | -
Coproporphyrinogen Oxidase (O2 Required) | Coproporphyrinogen III + 2 H+ + O2 -> 2 CO2 + 2 H2O + Protoporphyrinogen IX | cytoplasm | 1.3.3.3 | H131_RS21365 | -
protoporphyrin hydrolase | 3 O2 + 2 Protoporphyrinogen IX -> 6 H2O + 2 Protoporphyrin | cytoplasm | 1.3.3.4 | H131_RS00645 or H131_RS01885 | -
Ferrochelatase, Cytosol | Fe2+ + Protoporphyrin -> 2 H+ + Protoheme | cytoplasm | - | H131_RS01880 | -
Heme O synthase | Farnesyl diphosphate + H2O + Protoheme -> Heme O + Diphosphate | cytoplasm | 2.5.1.- | H131_RS14155 or H131_RS06515 | -
uroporphyrinogen decarboxylase (uroporphyrinogen I) | UroporphyrinogenI + 4 H+ -> 4 CO2 + Coproporphyrinogen I | cytoplasm | 4.1.1.37 | H131_RS01875 | -